Path2Models BMID000000141734: Tropane, piperidine and pyridine alkaloid biosynthesis
Organism: Odoribacter splanchnicus (strain ATCC 29572 / DSM 20712 / JCM 15291 / NCTC 10825 / 1651/6)
3 reactions and 6 genes.
The model assigns no subsystems; reactions are grouped by the KEGG pathway of their KEGG reaction, so a group may be only a fragment of its pathway. Arrows are two-way because the pipeline did not curate directions.

1. L-Phenylalanine:2-oxoglutarate aminotransferase (MNXR32168_i), EC 2.6.1.1, 2.6.1.24, 2.6.1.42, 2.6.1.5, 2.6.1.57, 2.6.1.58, 2.6.1.60, 2.6.1.7, 2.6.1.9
   2-oxoglutarate + L-phenylalanine <=> keto-phenylpyruvate + L-glutamate  (intracellular)
   Genes: Odosp_2101 or Odosp_3549 or Odosp_2707 or Odosp_3285 or MetaCyc_GI68_2757_MONOMER or MetaCyc_GI68_3345_MONOMER

2. L-phenylalanine:pyruvate aminotransferase (MNXR8072_i), EC 2.6.1.58
   pyruvate + L-phenylalanine <=> keto-phenylpyruvate + L-alanine zwitterion  (intracellular)
   Genes: Odosp_2101 or Odosp_2707 or Odosp_3285 or Odosp_3549

3. (S)-2-Amino-6-oxohexanoate hydro-lyase (spontaneous) (MNXR317_i), EC 1.4.1.18
   H(+) + H2O + L-1-piperideine-6-carboxylate <=> allysine zwitterion  (intracellular)